AGORA2 Escherichia coli 90 2281: Ubiquinone and other terpenoid-quinone biosynthesis
Organism: Escherichia coli 90 2281
28 reactions and 18 genes.

1. oxidoreductase, EC 1.14.13.-
   2-Octaprenyl-3-methyl-6-methoxy-1,4-benzoquinone + NADPH + O2 -> H2O + NADP+ + 2-Octaprenyl-3-methyl-5-hydroxy-6-methoxy-1,4-benzoquinone  (cytosol)
   Genes: 1005402.3.972_16.peg
   MetaNetX MNXR60025

2. 3-demethylubiquinone-9 3-o-methyltransferase, EC 2.1.1.64
   S-Adenosyl-L-methionine + 2-Octaprenyl-3-methyl-5-hydroxy-6-methoxy-1,4-benzoquinone <-> S-Adenosyl-L-homocysteine + Ubiquinone-8  (cytosol)
   Genes: 1005402.3.3077_11.peg or 1005402.3.3077_11.peg
   MetaNetX MNXR85363

3. S-adenosylmethione,2-demthylmenaquinone methyltransferase (menaquinone 7)
   S-Adenosyl-L-homocysteine + Menaquinol 7 + NADP+ -> 2-Demethylmenaquinone 7 + S-Adenosyl-L-methionine + NADPH  (cytosol)
   MetaNetX MNXR93929

4. 1,4-dihydroxy-2-naphthoate polyprenyltransferase, EC 2.5.1.74
   2-Demethylmenaquinone 7 + CO2 + NADH + Diphosphate -> 1,4-Dihydroxy-2-naphthoate + all-trans-Heptaprenyl diphosphate + NAD+  (cytosol)
   MetaNetX MNXR79883

5. 1,4-dihydroxy-2-naphthoate octaprenyltransferase (EC 2.5.1.74)
   1,4-Dihydroxy-2-naphthoate + Phytyl diphosphate <-> CO2 + Demethylphylloquinone + H+ + Diphosphate  (cytosol)
   Genes: WP_001308187.1
   MetaNetX MNXR74896

6. 1,4-dihydroxy-2-naphthoate octaprenyltransferase
   1,4-Dihydroxy-2-naphthoate + all-trans-Octaprenyl diphosphate -> 2-Demethylmenaquinone 8 + CO2 + H+ + Diphosphate  (cytosol)
   Genes: 1005402.3.4892.peg

7. S-adenosylmethione:2-demthylmenaquinone methyltransferase (menaquinone 8)
   2-Demethylmenaquinone 8 + S-Adenosyl-L-methionine <-> S-Adenosyl-L-homocysteine + H+ + Menaquinone 8  (cytosol)
   Genes: 1005402.3.4786.peg
   MetaNetX MNXR68360

8. 1,4-dihydroxy-2-naphthoate octaprenyltransferase, EC 2.5.1.74
   1,4-Dihydroxy-2-naphthoate + H+ + all-trans-Octaprenyl diphosphate -> 2-Demethylmenaquinol 8 + CO2 + Diphosphate  (cytosol)
   Genes: WP_001308187.1
   MetaNetX MNXR55224

9. S-adenosylmethione:2-demthylmenaquinole methyltransferase (menaquinone 8), EC 2.1.1.163
   2-Demethylmenaquinol 8 + S-Adenosyl-L-methionine -> S-Adenosyl-L-homocysteine + H+ + Menaquinol 8  (cytosol)
   MetaNetX MNXR710

10. 3-Dimethylubiquinonol 3-methyltransferase, EC 2.1.1.64
   2-Octaprenyl-3-methyl-5-hydroxy-6-methoxy-1,4-benzoquinol + S-Adenosyl-L-methionine -> S-Adenosyl-L-homocysteine + H+ + Ubiquinol-8  (cytosol)
   MetaNetX MNXR1632

11. 2-octaprenyl-6-hydroxyphenol methylase, EC 2.1.1.222, 2.1.1.64
   2-Octaprenyl-6-hydroxyphenol + S-Adenosyl-L-methionine -> 2-Octaprenyl-6-methoxyphenol + S-Adenosyl-L-homocysteine + H+  (cytosol)
   Genes: 1005402.3.3077_11.peg or 1005402.3.3077_11.peg
   MetaNetX MNXR3953

12. 2-octaprenyl-6-methoxyphenol hydroxylase, EC 1.14.13.-
   2-Octaprenyl-6-methoxyphenol + O2 -> 2-Octaprenyl-6-methoxy-1,4-benzoquinone + H2O  (cytosol)
   Genes: 1005402.3.3768.peg
   MetaNetX MNXR80794

13. 2-octaprenyl-6-methoxyphenol hydroxylase (anaerobic), EC 1.14.13.-
   2-Octaprenyl-6-methoxyphenol + 2 ATP + 3 H2O + NAD+ -> 2-Octaprenyl-6-methoxy-1,4-benzoquinol + 2 ADP + 3 H+ + NADH + 2 phosphate  (cytosol)

14. 2-Octaprenyl-6-methoxy-benzoquinol methylase, EC 2.1.1.201
   2-Octaprenyl-6-methoxy-1,4-benzoquinol + S-Adenosyl-L-methionine -> 2-Octaprenyl-3-methyl-6-methoxy- 1,4-benzoquinol + S-Adenosyl-L-homocysteine + H+  (cytosol)
   MetaNetX MNXR69584

15. 2-Octaprenyl-3-methyl-6-methoxy-1,4-benzoquinol hydroxylase (anaerobic), EC 1.14.13.-
   2-Octaprenyl-3-methyl-6-methoxy- 1,4-benzoquinol + 2 ATP + 3 H2O + NAD+ -> 2-Octaprenyl-3-methyl-5-hydroxy-6-methoxy-1,4-benzoquinol + 2 ADP + 3 H+ + NADH + 2 phosphate  (cytosol)
   MetaNetX MNXR69587

16. Chorismate pyruvate lyase, EC 4.1.3.40
   chorismate -> 4-hydroxybenzoate + Pyruvate  (cytosol)
   Genes: 1005402.3.5006_1.peg
   MetaNetX MNXR1161

17. Hydroxybenzoate octaprenyltransferase, EC 2.5.1.39
   4-hydroxybenzoate + all-trans-Octaprenyl diphosphate -> 3-Octaprenyl-4-hydroxybenzoate + Diphosphate  (cytosol)
   Genes: 1005402.3.5007_4.peg
   MetaNetX MNXR55621

18. Octaprenyl-hydroxybenzoate decarboxylase, EC 4.1.1.-
   3-Octaprenyl-4-hydroxybenzoate + H+ -> 2-Octaprenylphenol + CO2  (cytosol)
   Genes: 1005402.3.4794_6.peg
   MetaNetX MNXR3978

19. 2-Octaprenylphenol hydroxylase (anaerobic)
   2-Octaprenylphenol + 2 ATP + 3 H2O + NAD+ -> 2-Octaprenyl-6-hydroxyphenol + 2 ADP + 3 H+ + NADH + 2 phosphate  (cytosol)
   MetaNetX MNXR3981

20. 2 succinyl 6 hydroxy 2 4 cyclohexadiene 1 carboxylate synthase, EC 4.2.99.20, 2.2.1.9
   2-Oxoglutarate + H+ + Isochorismate <-> 2-Succinyl-6-hydroxy-2,4-cyclohexadiene-1-carboxylate + CO2 + Pyruvate  (cytosol)
   MetaNetX MNXR27537

21. O-succinylbenzoate-CoA synthase, EC 4.2.1.-
   2-Succinyl-6-hydroxy-2,4-cyclohexadiene-1-carboxylate -> H2O + o-Succinylbenzoate  (cytosol)
   Genes: 1005402.3.3110.peg
   MetaNetX MNXR4945

22. o-succinylbenzoate-CoA ligase, EC 6.2.1.26
   ATP + CoA + o-Succinylbenzoate -> AMP + Diphosphate + O-Succinylbenzoyl-CoA  (cytosol)
   Genes: 1005402.3.3109.peg
   MetaNetX MNXR4944

23. 1,4-dihydroxy-2-naphthoyl-CoA synthase
   H+ + O-Succinylbenzoyl-CoA -> 1,4-Dihydroxy-2-naphthoyl-CoA + H2O  (cytosol)
   Genes: BC09_RS09915

24. 1,4-dihydroxy-2-naphthoyl-CoA hydrolase
   1,4-Dihydroxy-2-naphthoyl-CoA + H2O -> CoA + 1,4-Dihydroxy-2-naphthoate + H+  (cytosol)
   Genes: 1005402.3.2401.peg

25. naphthoate synthase, EC 4.1.3.36
   O-Succinylbenzoyl-CoA -> CoA + 1,4-Dihydroxy-2-naphthoate  (cytosol)
   Genes: 1005402.3.3111.peg
   MetaNetX MNXR3857

26. isochorismate synthase, EC 5.4.99.6
   chorismate <-> Isochorismate  (cytosol)
   Genes: 1005402.3.895.peg or 1005402.3.3114.peg
   MetaNetX MNXR3070

27. 2-succinyl-5-enolpyruvyl-6-hydroxy-3-cyclohexene-1-carboxylic-acid synthase, EC 2.2.1.9
   2-Oxoglutarate + H+ + Isochorismate -> 2-Succinyl-5-enolpyruvyl-6-hydroxy-3-cyclohexene-1-carboxylate + CO2  (cytosol)
   Genes: 1005402.3.3113.peg
   MetaNetX MNXR57284

28. 2-succinyl-6-hydroxy-2,4-cyclohexadiene-1-carboxylate synthase, EC 4.2.99.20
   2-Succinyl-5-enolpyruvyl-6-hydroxy-3-cyclohexene-1-carboxylate -> 2-Succinyl-6-hydroxy-2,4-cyclohexadiene-1-carboxylate + Pyruvate  (cytosol)
   Genes: 1005402.3.3112.peg
   MetaNetX MNXR57288